reconA (resendislab/Modeling_Heterogeneity_Cancer_Metabolism_MICOM): Ubiquinone synthesis
Organism: Homo sapiens
14 reactions and 4 genes.

reaction | equation | compartment | EC | gene rule | PMID
34HPLFM: 3-(4-hydroxyphenyl-)lactate formation | H+ + NADH(2-) + 3-(4-hydroxyphenyl)pyruvate => NAD(1-) + 3-(4-hydroxyphenyl)lactate | mitochondrion | 1.1.1.222, 1.1.1.237 | - | 11583838, 12232327
T4HCINNMFM: 4-hydroxycinnamate formation | 3-(4-hydroxyphenyl)lactate => H2O + trans-4-coumarate | mitochondrion | 4.2.1.- | - | 11583838, 12232327
COUCOAFm: p-coumaroyl-CoA formation | coenzyme A(4-) + ATP(4-) + trans-4-coumarate => 4-coumaroyl-CoA(4-) + AMP(2-) + diphosphate(3-) | mitochondrion | 6.2.1.12 | - | 11583838, 12232327
4HBZCOAFm: 4-hydroxybenzoyl-CoA formation | H2O + coenzyme A(4-) + NAD(1-) + 4-coumaroyl-CoA(4-) => H+ + NADH(2-) + 4-hydroxybenoyl-CoA + acetyl-CoA(4-) | mitochondrion | - | - | 11583838, 12232327
4HBZFm: 4-hydroxybenzoate formation | H2O + 4-hydroxybenoyl-CoA => H+ + coenzyme A(4-) + 4-hydroxybenzoate | mitochondrion | 3.1.2.23 | - | 11583838, 12232327
HBZOPT10m: Hydroxybenzoate Decaprenyltransferase | 4-hydroxybenzoate + all trans Decaprenyl diphosphate => 4-hydroxy-3-all-trans-decaprenylbenzoic acid + diphosphate(3-) | mitochondrion | 2.5.1.39 | COQ2 | 15153069, 1965190, 7380842
3DPHBH1: Hydroxylation of 3-Decaprenyl-4-hydroxybenzoate (NADH) | H+ + dioxygen + NADH(2-) + 4-hydroxy-3-all-trans-decaprenylbenzoic acid => H2O + NAD(1-) + 3-decaprenyl-4,5-dihydroxybenzoic acid | mitochondrion | - | - | 11051212
DHDPBMTm: dihydroxydecaprenylbenzoate methyltransferase | 3-decaprenyl-4,5-dihydroxybenzoic acid + S-adenosyl-L-methionine => H+ + S-adenosyl-L-homocysteine + 3-decaprenyl-4-hydroxy-5-methoxybenzoic acid | mitochondrion | 2.1.1.114 | COQ3 | 10777520, 1965190, 7380842
DPHMBDCm: 3-Decaprenyl-4-hydroxy-5-methoxybenzoate  decarboxylation | H+ + 3-decaprenyl-4-hydroxy-5-methoxybenzoic acid => CO2 + 2-decaprenyl-6-methoxyphenol | mitochondrion | 4.1.1 | - | 11051212, 7380842
COQ6m: Ubiquinone biosynthesis monooxgenase COQ6 | dioxygen + 2-decaprenyl-6-methoxyphenol => H2O + 2-decaprenyl-6-methoxy-1,4-benzoquinone | mitochondrion | - | COQ6 | 11051212, 1965190, 7380842
COQ5m: Ubiquinone biosynthesis methyltransferase COQ5 | S-adenosyl-L-methionine + 2-decaprenyl-6-methoxy-1,4-benzoquinone => H+ + S-adenosyl-L-homocysteine + 2-decaprenyl-6-methoxy-3-methyl-1,4-benzoquinone | mitochondrion | - | - | 10777520, 1965190, 7380842
COQ7m: Ubiquinone biosynthesis COQ7 | H+ + NADPH(4-) + dioxygen + 2-decaprenyl-6-methoxy-3-methyl-1,4-benzoquinone => H2O + NADP(3-) + 2-decaprenyl-5-hydroxy-6-methoxy-3-methyl-1,4-benzoquinone | mitochondrion | - | COQ7 | 11051212, 1965190, 7380842
COQ3m: methyltransferase COQ3 | S-adenosyl-L-methionine + 2-decaprenyl-5-hydroxy-6-methoxy-3-methyl-1,4-benzoquinone => H+ + S-adenosyl-L-homocysteine + coenzyme Q10 | mitochondrion | - | COQ3 | 10777520, 11051212, 1965190, 7380842
3DPHBH2: Hydroxylation of 3-Decaprenyl-4-hydroxybenzoate (NADPH) | H+ + NADPH(4-) + dioxygen + 4-hydroxy-3-all-trans-decaprenylbenzoic acid => H2O + NADP(3-) + 3-decaprenyl-4,5-dihydroxybenzoic acid | mitochondrion | - | - | 11051212

Genes: COQ3, COQ6, COQ7, COQ2